purine ribonucleosides degradation in an organism or community that the file does not name
Subsystem of output_orthofinder_from_HS (PaulineGHG/aucomana), a genome-scale metabolic model of an organism or community that the file does not name. It holds 6 reactions and 3 genes.

1. adenosine deaminase
   adenosine + H+ + H2O → inosine + ammonium  (cytosol)
   Genes: EC042_1791

2. purine nucleoside phosphorylase
   inosine + phosphate ⇌ hypoxanthine + α-D-ribose-1-phosphate  (cytosol)
   Genes: EC042_4881

3. purine nucleoside phosphorylase
   adenosine + phosphate ⇌ adenine + α-D-ribose-1-phosphate  (cytosol)
   Genes: EC042_4881

4. phosphopentomutase
   α-D-ribose-1-phosphate ⇌ D-ribose 5-phosphate  (cytosol)
   Genes: EC042_4880

5. purine nucleoside phosphorylase
   guanosine + phosphate ⇌ guanine + α-D-ribose-1-phosphate  (cytosol)
   Genes: EC042_4881

6. purine nucleoside phosphorylase
   xanthosine + phosphate → xanthine + α-D-ribose-1-phosphate  (cytosol)
   Genes: EC042_4881

Genes: EC042_1791, EC042_4881, EC042_4880